Organism: Homo sapiens

Pathways:
De Novo Triacylglycerol Biosynthesis TG(21:0/19:0/15:0) (SMP26439); De Novo Triacylglycerol Biosynthesis TG(21:0/19:0/16:0) (SMP26424); De Novo Triacylglycerol Biosynthesis TG(21:0/19:0/17:0) (SMP26442); De Novo Triacylglycerol Biosynthesis TG(21:0/19:0/18:0) (SMP26476); De Novo Triacylglycerol Biosynthesis TG(21:0/19:0/19:0) (SMP26462); De Novo Triacylglycerol Biosynthesis TG(21:0/19:0/20:0) (SMP26432); De Novo Triacylglycerol Biosynthesis TG(21:0/19:0/22:0) (SMP26464); De Novo Triacylglycerol Biosynthesis TG(21:0/19:0/8:0) (SMP26441); De Novo Triacylglycerol Biosynthesis TG(21:0/19:0/a-13:0) (SMP35433); De Novo Triacylglycerol Biosynthesis TG(21:0/19:0/a-15:0) (SMP35434); De Novo Triacylglycerol Biosynthesis TG(21:0/19:0/a-17:0) (SMP35435); De Novo Triacylglycerol Biosynthesis TG(21:0/19:0/a-21:0) (SMP35436); De Novo Triacylglycerol Biosynthesis TG(21:0/19:0/a-25:0) (SMP35437); De Novo Triacylglycerol Biosynthesis TG(21:0/19:0/i-12:0) (SMP35438); De Novo Triacylglycerol Biosynthesis TG(21:0/19:0/i-13:0) (SMP35439); De Novo Triacylglycerol Biosynthesis TG(21:0/19:0/i-14:0) (SMP35440); De Novo Triacylglycerol Biosynthesis TG(21:0/19:0/i-15:0) (SMP35441); De Novo Triacylglycerol Biosynthesis TG(21:0/19:0/i-16:0) (SMP35442); De Novo Triacylglycerol Biosynthesis TG(21:0/19:0/i-17:0) (SMP35443); De Novo Triacylglycerol Biosynthesis TG(21:0/19:0/i-18:0) (SMP35444); De Novo Triacylglycerol Biosynthesis TG(21:0/19:0/i-19:0) (SMP35445); De Novo Triacylglycerol Biosynthesis TG(21:0/19:0/i-20:0) (SMP35446); De Novo Triacylglycerol Biosynthesis TG(21:0/19:0/i-21:0) (SMP35447); De Novo Triacylglycerol Biosynthesis TG(21:0/19:0/i-22:0) (SMP35448); De Novo Triacylglycerol Biosynthesis TG(21:0/19:0/i-24:0) (SMP35449); De Novo Triacylglycerol Biosynthesis TG(21:0/20:0/10:0) (SMP26465); De Novo Triacylglycerol Biosynthesis TG(21:0/20:0/12:0) (SMP26466); De Novo Triacylglycerol Biosynthesis TG(21:0/20:0/13:0) (SMP26423); De Novo Triacylglycerol Biosynthesis TG(21:0/20:0/14:0) (SMP26445); De Novo Triacylglycerol Biosynthesis TG(21:0/20:0/15:0) (SMP26453); De Novo Triacylglycerol Biosynthesis TG(21:0/20:0/16:0) (SMP26454); De Novo Triacylglycerol Biosynthesis TG(21:0/20:0/17:0) (SMP26460); De Novo Triacylglycerol Biosynthesis TG(21:0/20:0/18:0) (SMP26469); De Novo Triacylglycerol Biosynthesis TG(21:0/20:0/19:0) (SMP26456); De Novo Triacylglycerol Biosynthesis TG(21:0/20:0/20:0) (SMP26428); De Novo Triacylglycerol Biosynthesis TG(21:0/20:0/22:0) (SMP26420); De Novo Triacylglycerol Biosynthesis TG(21:0/20:0/8:0) (SMP26422); De Novo Triacylglycerol Biosynthesis TG(21:0/20:0/a-13:0) (SMP35450); De Novo Triacylglycerol Biosynthesis TG(21:0/20:0/a-15:0) (SMP35451); De Novo Triacylglycerol Biosynthesis TG(21:0/20:0/a-17:0) (SMP35452); De Novo Triacylglycerol Biosynthesis TG(21:0/20:0/a-21:0) (SMP35453); De Novo Triacylglycerol Biosynthesis TG(21:0/20:0/a-25:0) (SMP35454); De Novo Triacylglycerol Biosynthesis TG(21:0/20:0/i-12:0) (SMP35455); De Novo Triacylglycerol Biosynthesis TG(21:0/20:0/i-13:0) (SMP35456); De Novo Triacylglycerol Biosynthesis TG(21:0/20:0/i-14:0) (SMP35457); De Novo Triacylglycerol Biosynthesis TG(21:0/20:0/i-15:0) (SMP35458); De Novo Triacylglycerol Biosynthesis TG(21:0/20:0/i-16:0) (SMP35459); De Novo Triacylglycerol Biosynthesis TG(21:0/20:0/i-17:0) (SMP35460); De Novo Triacylglycerol Biosynthesis TG(21:0/20:0/i-18:0) (SMP35461); De Novo Triacylglycerol Biosynthesis TG(21:0/20:0/i-19:0) (SMP35462); De Novo Triacylglycerol Biosynthesis TG(21:0/20:0/i-20:0) (SMP35463); De Novo Triacylglycerol Biosynthesis TG(21:0/20:0/i-21:0) (SMP35464); De Novo Triacylglycerol Biosynthesis TG(21:0/20:0/i-22:0) (SMP35465); De Novo Triacylglycerol Biosynthesis TG(21:0/20:0/i-24:0) (SMP35466); De Novo Triacylglycerol Biosynthesis TG(21:0/21:0/10:0) (SMP26309); De Novo Triacylglycerol Biosynthesis TG(21:0/21:0/12:0) (SMP26370); De Novo Triacylglycerol Biosynthesis TG(21:0/21:0/13:0) (SMP26302); De Novo Triacylglycerol Biosynthesis TG(21:0/21:0/14:0) (SMP26369); De Novo Triacylglycerol Biosynthesis TG(21:0/21:0/15:0) (SMP26395); De Novo Triacylglycerol Biosynthesis TG(21:0/21:0/16:0) (SMP26411); De Novo Triacylglycerol Biosynthesis TG(21:0/21:0/17:0) (SMP26457); De Novo Triacylglycerol Biosynthesis TG(21:0/21:0/18:0) (SMP26468); De Novo Triacylglycerol Biosynthesis TG(21:0/21:0/19:0) (SMP26427); De Novo Triacylglycerol Biosynthesis TG(21:0/21:0/20:0) (SMP26471); De Novo Triacylglycerol Biosynthesis TG(21:0/21:0/22:0) (SMP26472); De Novo Triacylglycerol Biosynthesis TG(21:0/21:0/8:0) (SMP26313); De Novo Triacylglycerol Biosynthesis TG(21:0/21:0/a-13:0) (SMP35467); De Novo Triacylglycerol Biosynthesis TG(21:0/21:0/a-15:0) (SMP35468); De Novo Triacylglycerol Biosynthesis TG(21:0/21:0/a-17:0) (SMP35469); De Novo Triacylglycerol Biosynthesis TG(21:0/21:0/a-21:0) (SMP35470); De Novo Triacylglycerol Biosynthesis TG(21:0/21:0/a-25:0) (SMP35471); De Novo Triacylglycerol Biosynthesis TG(21:0/21:0/i-12:0) (SMP35472); De Novo Triacylglycerol Biosynthesis TG(21:0/21:0/i-13:0) (SMP35473); De Novo Triacylglycerol Biosynthesis TG(21:0/21:0/i-14:0) (SMP35474); De Novo Triacylglycerol Biosynthesis TG(21:0/21:0/i-15:0) (SMP35475); De Novo Triacylglycerol Biosynthesis TG(21:0/21:0/i-16:0) (SMP35476); De Novo Triacylglycerol Biosynthesis TG(21:0/21:0/i-17:0) (SMP35477); De Novo Triacylglycerol Biosynthesis TG(21:0/21:0/i-18:0) (SMP35478); De Novo Triacylglycerol Biosynthesis TG(21:0/21:0/i-19:0) (SMP35479); De Novo Triacylglycerol Biosynthesis TG(21:0/21:0/i-20:0) (SMP35480); De Novo Triacylglycerol Biosynthesis TG(21:0/21:0/i-21:0) (SMP35481); De Novo Triacylglycerol Biosynthesis TG(21:0/21:0/i-22:0) (SMP35482); De Novo Triacylglycerol Biosynthesis TG(21:0/21:0/i-24:0) (SMP35483); De Novo Triacylglycerol Biosynthesis TG(21:0/22:0/10:0) (SMP26474); De Novo Triacylglycerol Biosynthesis TG(21:0/22:0/12:0) (SMP26444); De Novo Triacylglycerol Biosynthesis TG(21:0/22:0/13:0) (SMP26449); De Novo Triacylglycerol Biosynthesis TG(21:0/22:0/14:0) (SMP26435); De Novo Triacylglycerol Biosynthesis TG(21:0/22:0/15:0) (SMP26459); De Novo Triacylglycerol Biosynthesis TG(21:0/22:0/16:0) (SMP26448); De Novo Triacylglycerol Biosynthesis TG(21:0/22:0/17:0) (SMP26433); De Novo Triacylglycerol Biosynthesis TG(21:0/22:0/18:0) (SMP26426); De Novo Triacylglycerol Biosynthesis TG(21:0/22:0/19:0) (SMP26475); De Novo Triacylglycerol Biosynthesis TG(21:0/22:0/20:0) (SMP26458); De Novo Triacylglycerol Biosynthesis TG(21:0/22:0/22:0) (SMP26473); De Novo Triacylglycerol Biosynthesis TG(21:0/22:0/8:0) (SMP26443); De Novo Triacylglycerol Biosynthesis TG(21:0/22:0/a-13:0) (SMP35484); De Novo Triacylglycerol Biosynthesis TG(21:0/22:0/a-15:0) (SMP35485); De Novo Triacylglycerol Biosynthesis TG(21:0/22:0/a-17:0) (SMP35486); De Novo Triacylglycerol Biosynthesis TG(21:0/22:0/a-21:0) (SMP35487); De Novo Triacylglycerol Biosynthesis TG(21:0/22:0/a-25:0) (SMP35488); De Novo Triacylglycerol Biosynthesis TG(21:0/22:0/i-12:0) (SMP35489); De Novo Triacylglycerol Biosynthesis TG(21:0/22:0/i-13:0) (SMP35490); De Novo Triacylglycerol Biosynthesis TG(21:0/22:0/i-14:0) (SMP35491); De Novo Triacylglycerol Biosynthesis TG(21:0/22:0/i-15:0) (SMP35492); De Novo Triacylglycerol Biosynthesis TG(21:0/22:0/i-16:0) (SMP35493); De Novo Triacylglycerol Biosynthesis TG(21:0/22:0/i-17:0) (SMP35494); De Novo Triacylglycerol Biosynthesis TG(21:0/22:0/i-18:0) (SMP35495); De Novo Triacylglycerol Biosynthesis TG(21:0/22:0/i-19:0) (SMP35496); De Novo Triacylglycerol Biosynthesis TG(21:0/22:0/i-20:0) (SMP35497); De Novo Triacylglycerol Biosynthesis TG(21:0/22:0/i-21:0) (SMP35498); De Novo Triacylglycerol Biosynthesis TG(21:0/22:0/i-22:0) (SMP35499); De Novo Triacylglycerol Biosynthesis TG(21:0/22:0/i-24:0) (SMP35500); De Novo Triacylglycerol Biosynthesis TG(21:0/8:0/10:0) (SMP26336); De Novo Triacylglycerol Biosynthesis TG(21:0/8:0/12:0) (SMP26331); De Novo Triacylglycerol Biosynthesis TG(21:0/8:0/13:0) (SMP26326); De Novo Triacylglycerol Biosynthesis TG(21:0/8:0/14:0) (SMP26368); De Novo Triacylglycerol Biosynthesis TG(21:0/8:0/15:0) (SMP26391); De Novo Triacylglycerol Biosynthesis TG(21:0/8:0/16:0) (SMP26334); De Novo Triacylglycerol Biosynthesis TG(21:0/8:0/17:0) (SMP26384); De Novo Triacylglycerol Biosynthesis TG(21:0/8:0/18:0) (SMP26388); De Novo Triacylglycerol Biosynthesis TG(21:0/8:0/19:0) (SMP26377); De Novo Triacylglycerol Biosynthesis TG(21:0/8:0/20:0) (SMP26387); De Novo Triacylglycerol Biosynthesis TG(21:0/8:0/22:0) (SMP26343); De Novo Triacylglycerol Biosynthesis TG(21:0/8:0/8:0) (SMP26389); De Novo Triacylglycerol Biosynthesis TG(21:0/8:0/a-13:0) (SMP35501); De Novo Triacylglycerol Biosynthesis TG(21:0/8:0/a-15:0) (SMP35502); De Novo Triacylglycerol Biosynthesis TG(21:0/8:0/a-17:0) (SMP35503); De Novo Triacylglycerol Biosynthesis TG(21:0/8:0/a-21:0) (SMP35504); De Novo Triacylglycerol Biosynthesis TG(21:0/8:0/a-25:0) (SMP35505); De Novo Triacylglycerol Biosynthesis TG(21:0/8:0/i-12:0) (SMP35506); De Novo Triacylglycerol Biosynthesis TG(21:0/8:0/i-13:0) (SMP35507); De Novo Triacylglycerol Biosynthesis TG(21:0/8:0/i-14:0) (SMP35508); De Novo Triacylglycerol Biosynthesis TG(21:0/8:0/i-15:0) (SMP35509); De Novo Triacylglycerol Biosynthesis TG(21:0/8:0/i-16:0) (SMP35510); De Novo Triacylglycerol Biosynthesis TG(21:0/8:0/i-17:0) (SMP35511); De Novo Triacylglycerol Biosynthesis TG(21:0/8:0/i-18:0) (SMP35512); De Novo Triacylglycerol Biosynthesis TG(21:0/8:0/i-19:0) (SMP35513); De Novo Triacylglycerol Biosynthesis TG(21:0/8:0/i-20:0) (SMP35514); De Novo Triacylglycerol Biosynthesis TG(21:0/8:0/i-21:0) (SMP35515); De Novo Triacylglycerol Biosynthesis TG(21:0/8:0/i-22:0) (SMP35516); De Novo Triacylglycerol Biosynthesis TG(21:0/8:0/i-24:0) (SMP35517); De Novo Triacylglycerol Biosynthesis TG(21:0/a-13:0/10:0) (SMP35518); De Novo Triacylglycerol Biosynthesis TG(21:0/a-13:0/12:0) (SMP35519); De Novo Triacylglycerol Biosynthesis TG(21:0/a-13:0/13:0) (SMP35520); De Novo Triacylglycerol Biosynthesis TG(21:0/a-13:0/14:0) (SMP35521); De Novo Triacylglycerol Biosynthesis TG(21:0/a-13:0/15:0) (SMP35522); De Novo Triacylglycerol Biosynthesis TG(21:0/a-13:0/16:0) (SMP35523); De Novo Triacylglycerol Biosynthesis TG(21:0/a-13:0/17:0) (SMP35524); De Novo Triacylglycerol Biosynthesis TG(21:0/a-13:0/18:0) (SMP35525); De Novo Triacylglycerol Biosynthesis TG(21:0/a-13:0/19:0) (SMP35526); De Novo Triacylglycerol Biosynthesis TG(21:0/a-13:0/20:0) (SMP35527); De Novo Triacylglycerol Biosynthesis TG(21:0/a-13:0/22:0) (SMP35528); De Novo Triacylglycerol Biosynthesis TG(21:0/a-13:0/8:0) (SMP35529); De Novo Triacylglycerol Biosynthesis TG(21:0/a-13:0/a-13:0) (SMP35530); De Novo Triacylglycerol Biosynthesis TG(21:0/a-13:0/a-15:0) (SMP35531); De Novo Triacylglycerol Biosynthesis TG(21:0/a-13:0/a-17:0) (SMP35532); De Novo Triacylglycerol Biosynthesis TG(21:0/a-13:0/a-21:0) (SMP35533); De Novo Triacylglycerol Biosynthesis TG(21:0/a-13:0/a-25:0) (SMP35534); De Novo Triacylglycerol Biosynthesis TG(21:0/a-13:0/i-12:0) (SMP35535); De Novo Triacylglycerol Biosynthesis TG(21:0/a-13:0/i-13:0) (SMP35536); De Novo Triacylglycerol Biosynthesis TG(21:0/a-13:0/i-14:0) (SMP35537); De Novo Triacylglycerol Biosynthesis TG(21:0/a-13:0/i-15:0) (SMP35538); De Novo Triacylglycerol Biosynthesis TG(21:0/a-13:0/i-16:0) (SMP35539); De Novo Triacylglycerol Biosynthesis TG(21:0/a-13:0/i-17:0) (SMP35540); De Novo Triacylglycerol Biosynthesis TG(21:0/a-13:0/i-18:0) (SMP35541); De Novo Triacylglycerol Biosynthesis TG(21:0/a-13:0/i-19:0) (SMP35542); De Novo Triacylglycerol Biosynthesis TG(21:0/a-13:0/i-20:0) (SMP35543); De Novo Triacylglycerol Biosynthesis TG(21:0/a-13:0/i-21:0) (SMP35544); De Novo Triacylglycerol Biosynthesis TG(21:0/a-13:0/i-22:0) (SMP35545); De Novo Triacylglycerol Biosynthesis TG(21:0/a-13:0/i-24:0) (SMP35546); De Novo Triacylglycerol Biosynthesis TG(21:0/a-15:0/10:0) (SMP35547); De Novo Triacylglycerol Biosynthesis TG(21:0/a-15:0/12:0) (SMP35548); De Novo Triacylglycerol Biosynthesis TG(21:0/a-15:0/13:0) (SMP35549); De Novo Triacylglycerol Biosynthesis TG(21:0/a-15:0/14:0) (SMP35550); De Novo Triacylglycerol Biosynthesis TG(21:0/a-15:0/15:0) (SMP35551); De Novo Triacylglycerol Biosynthesis TG(21:0/a-15:0/16:0) (SMP35552); De Novo Triacylglycerol Biosynthesis TG(21:0/a-15:0/17:0) (SMP35553); De Novo Triacylglycerol Biosynthesis TG(21:0/a-15:0/18:0) (SMP35554); De Novo Triacylglycerol Biosynthesis TG(21:0/a-15:0/19:0) (SMP35555); De Novo Triacylglycerol Biosynthesis TG(21:0/a-15:0/20:0) (SMP35556); De Novo Triacylglycerol Biosynthesis TG(21:0/a-15:0/22:0) (SMP35557); De Novo Triacylglycerol Biosynthesis TG(21:0/a-15:0/8:0) (SMP35558); De Novo Triacylglycerol Biosynthesis TG(21:0/a-15:0/a-13:0) (SMP35559); De Novo Triacylglycerol Biosynthesis TG(21:0/a-15:0/a-15:0) (SMP35560); De Novo Triacylglycerol Biosynthesis TG(21:0/a-15:0/a-17:0) (SMP35561); De Novo Triacylglycerol Biosynthesis TG(21:0/a-15:0/a-21:0) (SMP35562); De Novo Triacylglycerol Biosynthesis TG(21:0/a-15:0/a-25:0) (SMP35563); De Novo Triacylglycerol Biosynthesis TG(21:0/a-15:0/i-12:0) (SMP35564); De Novo Triacylglycerol Biosynthesis TG(21:0/a-15:0/i-13:0) (SMP35565); De Novo Triacylglycerol Biosynthesis TG(21:0/a-15:0/i-14:0) (SMP35566); De Novo Triacylglycerol Biosynthesis TG(21:0/a-15:0/i-15:0) (SMP35567); De Novo Triacylglycerol Biosynthesis TG(21:0/a-15:0/i-16:0) (SMP35568); De Novo Triacylglycerol Biosynthesis TG(21:0/a-15:0/i-17:0) (SMP35569); De Novo Triacylglycerol Biosynthesis TG(21:0/a-15:0/i-18:0) (SMP35570); De Novo Triacylglycerol Biosynthesis TG(21:0/a-15:0/i-19:0) (SMP35571); De Novo Triacylglycerol Biosynthesis TG(21:0/a-15:0/i-20:0) (SMP35572); De Novo Triacylglycerol Biosynthesis TG(21:0/a-15:0/i-21:0) (SMP35573); De Novo Triacylglycerol Biosynthesis TG(21:0/a-15:0/i-22:0) (SMP35574); De Novo Triacylglycerol Biosynthesis TG(21:0/a-15:0/i-24:0) (SMP35575); De Novo Triacylglycerol Biosynthesis TG(21:0/a-17:0/10:0) (SMP35576); De Novo Triacylglycerol Biosynthesis TG(21:0/a-17:0/12:0) (SMP35577); De Novo Triacylglycerol Biosynthesis TG(21:0/a-17:0/13:0) (SMP35578); De Novo Triacylglycerol Biosynthesis TG(21:0/a-17:0/14:0) (SMP35579); De Novo Triacylglycerol Biosynthesis TG(21:0/a-17:0/15:0) (SMP35580); De Novo Triacylglycerol Biosynthesis TG(21:0/a-17:0/16:0) (SMP35581); De Novo Triacylglycerol Biosynthesis TG(21:0/a-17:0/17:0) (SMP35582); De Novo Triacylglycerol Biosynthesis TG(21:0/a-17:0/18:0) (SMP35583); De Novo Triacylglycerol Biosynthesis TG(21:0/a-17:0/19:0) (SMP35584); De Novo Triacylglycerol Biosynthesis TG(21:0/a-17:0/20:0) (SMP35585); De Novo Triacylglycerol Biosynthesis TG(21:0/a-17:0/22:0) (SMP35586); De Novo Triacylglycerol Biosynthesis TG(21:0/a-17:0/8:0) (SMP35587); De Novo Triacylglycerol Biosynthesis TG(21:0/a-17:0/a-13:0) (SMP35588); De Novo Triacylglycerol Biosynthesis TG(21:0/a-17:0/a-15:0) (SMP35589); De Novo Triacylglycerol Biosynthesis TG(21:0/a-17:0/a-17:0) (SMP35590); De Novo Triacylglycerol Biosynthesis TG(21:0/a-17:0/a-21:0) (SMP35591); De Novo Triacylglycerol Biosynthesis TG(21:0/a-17:0/a-25:0) (SMP35592); De Novo Triacylglycerol Biosynthesis TG(21:0/a-17:0/i-12:0) (SMP35593); De Novo Triacylglycerol Biosynthesis TG(21:0/a-17:0/i-13:0) (SMP35594); De Novo Triacylglycerol Biosynthesis TG(21:0/a-17:0/i-14:0) (SMP35595); De Novo Triacylglycerol Biosynthesis TG(21:0/a-17:0/i-15:0) (SMP35596); De Novo Triacylglycerol Biosynthesis TG(21:0/a-17:0/i-16:0) (SMP35597); De Novo Triacylglycerol Biosynthesis TG(21:0/a-17:0/i-17:0) (SMP35598); De Novo Triacylglycerol Biosynthesis TG(21:0/a-17:0/i-18:0) (SMP35599); De Novo Triacylglycerol Biosynthesis TG(21:0/a-17:0/i-19:0) (SMP35600); De Novo Triacylglycerol Biosynthesis TG(21:0/a-17:0/i-20:0) (SMP35601); De Novo Triacylglycerol Biosynthesis TG(21:0/a-17:0/i-21:0) (SMP35602); De Novo Triacylglycerol Biosynthesis TG(21:0/a-17:0/i-22:0) (SMP35603); De Novo Triacylglycerol Biosynthesis TG(21:0/a-17:0/i-24:0) (SMP35604); De Novo Triacylglycerol Biosynthesis TG(21:0/a-21:0/10:0) (SMP35605); De Novo Triacylglycerol Biosynthesis TG(21:0/a-21:0/12:0) (SMP35606); De Novo Triacylglycerol Biosynthesis TG(21:0/a-21:0/13:0) (SMP35607); De Novo Triacylglycerol Biosynthesis TG(21:0/a-21:0/14:0) (SMP35608); De Novo Triacylglycerol Biosynthesis TG(21:0/a-21:0/15:0) (SMP35609); De Novo Triacylglycerol Biosynthesis TG(21:0/a-21:0/16:0) (SMP35610); De Novo Triacylglycerol Biosynthesis TG(21:0/a-21:0/17:0) (SMP35611); De Novo Triacylglycerol Biosynthesis TG(21:0/a-21:0/18:0) (SMP35612); De Novo Triacylglycerol Biosynthesis TG(21:0/a-21:0/19:0) (SMP35613); De Novo Triacylglycerol Biosynthesis TG(21:0/a-21:0/20:0) (SMP35614); De Novo Triacylglycerol Biosynthesis TG(21:0/a-21:0/22:0) (SMP35615); De Novo Triacylglycerol Biosynthesis TG(21:0/a-21:0/8:0) (SMP35616); De Novo Triacylglycerol Biosynthesis TG(21:0/a-21:0/a-13:0) (SMP35617); De Novo Triacylglycerol Biosynthesis TG(21:0/a-21:0/a-15:0) (SMP35618); De Novo Triacylglycerol Biosynthesis TG(21:0/a-21:0/a-17:0) (SMP35619); De Novo Triacylglycerol Biosynthesis TG(21:0/a-21:0/a-21:0) (SMP35620); De Novo Triacylglycerol Biosynthesis TG(21:0/a-21:0/a-25:0) (SMP35621); De Novo Triacylglycerol Biosynthesis TG(21:0/a-21:0/i-12:0) (SMP35622); De Novo Triacylglycerol Biosynthesis TG(21:0/a-21:0/i-13:0) (SMP35623); De Novo Triacylglycerol Biosynthesis TG(21:0/a-21:0/i-14:0) (SMP35624); De Novo Triacylglycerol Biosynthesis TG(21:0/a-21:0/i-15:0) (SMP35625); De Novo Triacylglycerol Biosynthesis TG(21:0/a-21:0/i-16:0) (SMP35626); De Novo Triacylglycerol Biosynthesis TG(21:0/a-21:0/i-17:0) (SMP35627); De Novo Triacylglycerol Biosynthesis TG(21:0/a-21:0/i-18:0) (SMP35628); De Novo Triacylglycerol Biosynthesis TG(21:0/a-21:0/i-19:0) (SMP35629); De Novo Triacylglycerol Biosynthesis TG(21:0/a-21:0/i-20:0) (SMP35630); De Novo Triacylglycerol Biosynthesis TG(21:0/a-21:0/i-21:0) (SMP35631); De Novo Triacylglycerol Biosynthesis TG(21:0/a-21:0/i-22:0) (SMP35632); De Novo Triacylglycerol Biosynthesis TG(21:0/a-21:0/i-24:0) (SMP35633); De Novo Triacylglycerol Biosynthesis TG(21:0/a-25:0/10:0) (SMP35634); De Novo Triacylglycerol Biosynthesis TG(21:0/a-25:0/12:0) (SMP35635); De Novo Triacylglycerol Biosynthesis TG(21:0/a-25:0/13:0) (SMP35636); De Novo Triacylglycerol Biosynthesis TG(21:0/a-25:0/14:0) (SMP35637); De Novo Triacylglycerol Biosynthesis TG(21:0/a-25:0/15:0) (SMP35638); De Novo Triacylglycerol Biosynthesis TG(21:0/a-25:0/16:0) (SMP35639); De Novo Triacylglycerol Biosynthesis TG(21:0/a-25:0/17:0) (SMP35640); De Novo Triacylglycerol Biosynthesis TG(21:0/a-25:0/18:0) (SMP35641); De Novo Triacylglycerol Biosynthesis TG(21:0/a-25:0/19:0) (SMP35642); De Novo Triacylglycerol Biosynthesis TG(21:0/a-25:0/20:0) (SMP35643); De Novo Triacylglycerol Biosynthesis TG(21:0/a-25:0/22:0) (SMP35644); De Novo Triacylglycerol Biosynthesis TG(21:0/a-25:0/8:0) (SMP35645); De Novo Triacylglycerol Biosynthesis TG(21:0/a-25:0/a-13:0) (SMP35646); De Novo Triacylglycerol Biosynthesis TG(21:0/a-25:0/a-15:0) (SMP35647); De Novo Triacylglycerol Biosynthesis TG(21:0/a-25:0/a-17:0) (SMP35648); De Novo Triacylglycerol Biosynthesis TG(21:0/a-25:0/a-21:0) (SMP35649); De Novo Triacylglycerol Biosynthesis TG(21:0/a-25:0/a-25:0) (SMP35650); De Novo Triacylglycerol Biosynthesis TG(21:0/a-25:0/i-12:0) (SMP35651); De Novo Triacylglycerol Biosynthesis TG(21:0/a-25:0/i-13:0) (SMP35652); De Novo Triacylglycerol Biosynthesis TG(21:0/a-25:0/i-14:0) (SMP35653); De Novo Triacylglycerol Biosynthesis TG(21:0/a-25:0/i-15:0) (SMP35654); De Novo Triacylglycerol Biosynthesis TG(21:0/a-25:0/i-16:0) (SMP35655); De Novo Triacylglycerol Biosynthesis TG(21:0/a-25:0/i-17:0) (SMP35656); De Novo Triacylglycerol Biosynthesis TG(21:0/a-25:0/i-18:0) (SMP35657); De Novo Triacylglycerol Biosynthesis TG(21:0/a-25:0/i-19:0) (SMP35658); De Novo Triacylglycerol Biosynthesis TG(21:0/a-25:0/i-20:0) (SMP35659); De Novo Triacylglycerol Biosynthesis TG(21:0/a-25:0/i-21:0) (SMP35660); De Novo Triacylglycerol Biosynthesis TG(21:0/a-25:0/i-22:0) (SMP35661); De Novo Triacylglycerol Biosynthesis TG(21:0/a-25:0/i-24:0) (SMP35662); De Novo Triacylglycerol Biosynthesis TG(21:0/i-12:0/10:0) (SMP35663); De Novo Triacylglycerol Biosynthesis TG(21:0/i-12:0/12:0) (SMP35664); De Novo Triacylglycerol Biosynthesis TG(21:0/i-12:0/13:0) (SMP35665); De Novo Triacylglycerol Biosynthesis TG(21:0/i-12:0/14:0) (SMP35666); De Novo Triacylglycerol Biosynthesis TG(21:0/i-12:0/15:0) (SMP35667); De Novo Triacylglycerol Biosynthesis TG(21:0/i-12:0/16:0) (SMP35668); De Novo Triacylglycerol Biosynthesis TG(21:0/i-12:0/17:0) (SMP35669); De Novo Triacylglycerol Biosynthesis TG(21:0/i-12:0/18:0) (SMP35670); De Novo Triacylglycerol Biosynthesis TG(21:0/i-12:0/19:0) (SMP35671); De Novo Triacylglycerol Biosynthesis TG(21:0/i-12:0/20:0) (SMP35672); De Novo Triacylglycerol Biosynthesis TG(21:0/i-12:0/22:0) (SMP35673); De Novo Triacylglycerol Biosynthesis TG(21:0/i-12:0/8:0) (SMP35674); De Novo Triacylglycerol Biosynthesis TG(21:0/i-12:0/a-13:0) (SMP35675); De Novo Triacylglycerol Biosynthesis TG(21:0/i-12:0/a-15:0) (SMP35676); De Novo Triacylglycerol Biosynthesis TG(21:0/i-12:0/a-17:0) (SMP35677); De Novo Triacylglycerol Biosynthesis TG(21:0/i-12:0/a-21:0) (SMP35678); De Novo Triacylglycerol Biosynthesis TG(21:0/i-12:0/a-25:0) (SMP35679); De Novo Triacylglycerol Biosynthesis TG(21:0/i-12:0/i-12:0) (SMP35680); De Novo Triacylglycerol Biosynthesis TG(21:0/i-12:0/i-13:0) (SMP35681); De Novo Triacylglycerol Biosynthesis TG(21:0/i-12:0/i-14:0) (SMP35682); De Novo Triacylglycerol Biosynthesis TG(21:0/i-12:0/i-15:0) (SMP35683); De Novo Triacylglycerol Biosynthesis TG(21:0/i-12:0/i-16:0) (SMP35684); De Novo Triacylglycerol Biosynthesis TG(21:0/i-12:0/i-17:0) (SMP35685); De Novo Triacylglycerol Biosynthesis TG(21:0/i-12:0/i-18:0) (SMP35686); De Novo Triacylglycerol Biosynthesis TG(21:0/i-12:0/i-19:0) (SMP35687); De Novo Triacylglycerol Biosynthesis TG(21:0/i-12:0/i-20:0) (SMP35688); De Novo Triacylglycerol Biosynthesis TG(21:0/i-12:0/i-21:0) (SMP35689); De Novo Triacylglycerol Biosynthesis TG(21:0/i-12:0/i-22:0) (SMP35690); De Novo Triacylglycerol Biosynthesis TG(21:0/i-12:0/i-24:0) (SMP35691); De Novo Triacylglycerol Biosynthesis TG(21:0/i-13:0/10:0) (SMP35692); De Novo Triacylglycerol Biosynthesis TG(21:0/i-13:0/12:0) (SMP35693); De Novo Triacylglycerol Biosynthesis TG(21:0/i-13:0/13:0) (SMP35694); De Novo Triacylglycerol Biosynthesis TG(21:0/i-13:0/14:0) (SMP35695); De Novo Triacylglycerol Biosynthesis TG(21:0/i-13:0/15:0) (SMP35696)

Protein: Glycerol-3-phosphate acyltransferase 1, mitochondrial (gene GPAM, UniProt Q9HCL2, HMDBP00838, locus 10q25.2); also called GPAT-1 (part 126 of 163)